One subsystem of Model Exported from COBRA Toolbox (Ampholyt/ppa-yli-comparison), a genome-scale metabolic model of Yarrowia lipolytica CLIB122: 40 reactions.

1. ceramide-2' (sphinganine:n-C24:0OH) transport
   ceramide-2'-(C24) (m390) <-> ceramide-2'-(C24) (m1033)  (cytoplasm)

2. ceramide-2' (sphinganine:n-C26:0OH) transport
   ceramide-2'-(C26) (m393) <-> ceramide-2'-(C26) (m1034)  (cytoplasm)

3. ceramide-3 (Phytosphingosine:n-C24:0OH) transport
   ceramide-3-(C24) (m397) <-> ceramide-3-(C24) (m1035)  (cytoplasm)

4. ceramide-3 (Phytosphingosine:n-C26:0OH) transport
   ceramide-3-(C26) (m398) <-> ceramide-3-(C26) (m1036)  (cytoplasm)

5. ceramide transport
   ceramide-1-(C24) (m1179) <-> ceramide-1-(C24) (m386)  (cytoplasm)

6. ceramide transport
   ceramide-2-(C24) (m1180) <-> ceramide-2-(C24) (m388)  (cytoplasm)

7. ceramide transport
   ceramide-4-(C24) (m1181) <-> ceramide-4-(C24) (m399)  (cytoplasm)

8. ceramide transport
   ceramide-1-(C26) (m1182) <-> ceramide-1-(C26) (m391)  (cytoplasm)

9. ceramide transport
   ceramide-2-(C26) (m1183) <-> ceramide-2-(C26) (m392)  (cytoplasm)

10. ceramide transport
   ceramide-4-(C26) (m1184) <-> ceramide-4-(C26) (m400)  (cytoplasm)

11. IPC transport
   inositol-P-ceramide A (C24) (m1263) <-> inositol-P-ceramide A (C24) (m727)  (cytoplasm)

12. IPC transport
   inositol-P-ceramide B (C24) (m1264) <-> inositol-P-ceramide B (C24) (m732)  (cytoplasm)

13. IPC transport
   inositol-P-ceramide B' (C24) (m1265) <-> inositol-P-ceramide B' (C24) (m730)  (cytoplasm)

14. IPC transport
   inositol-P-ceramide C (C24) (m1266) <-> inositol-P-ceramide C (C24) (m734)  (cytoplasm)

15. IPC transport
   inositol-P-ceramide D (C24) (m1267) <-> inositol-P-ceramide D (C24) (m736)  (cytoplasm)

16. IPC transport
   inositol-P-ceramide A (C26) (m1268) <-> inositol-P-ceramide A (C26) (m729)  (cytoplasm)

17. IPC transport
   inositol-P-ceramide B (C26) (m1269) <-> inositol-P-ceramide B (C26) (m733)  (cytoplasm)

18. IPC transport
   inositol-P-ceramide B' (C26) (m1270) <-> inositol-P-ceramide B' (C26) (m731)  (cytoplasm)

19. IPC transport
   inositol-P-ceramide C (C26) (m1271) <-> inositol-P-ceramide C (C26) (m735)  (cytoplasm)

20. IPC transport
   inositol-P-ceramide D (C26) (m1272) <-> inositol-P-ceramide D (C26) (m737)  (cytoplasm)

21. M(IP)2C transport
   inositol phosphomannosylinositol phosphoceramide A (C24) (m1312) <-> inositol phosphomannosylinositol phosphoceramide A (C24) (m673)  (cytoplasm)

22. M(IP)2C transport
   inositol phosphomannosylinositol phosphoceramide B (C24) (m1313) <-> inositol phosphomannosylinositol phosphoceramide B (C24) (m678)  (cytoplasm)

23. M(IP)2C transport
   inositol phosphomannosylinositol phosphoceramide B' (C24) (m1314) <-> inositol phosphomannosylinositol phosphoceramide B' (C24) (m676)  (cytoplasm)

24. M(IP)2C transport
   inositol phosphomannosylinositol phosphoceramide C (C24) (m1315) <-> inositol phosphomannosylinositol phosphoceramide C (C24) (m680)  (cytoplasm)

25. M(IP)2C transport
   inositol phosphomannosylinositol phosphoceramide D (C24) (m1316) <-> inositol phosphomannosylinositol phosphoceramide D (C24) (m682)  (cytoplasm)

26. M(IP)2C transport
   inositol phosphomannosylinositol phosphoceramide A (C26) (m1317) <-> inositol phosphomannosylinositol phosphoceramide A (C26) (m675)  (cytoplasm)

27. M(IP)2C transport
   inositol phosphomannosylinositol phosphoceramide B (C26) (m1318) <-> inositol phosphomannosylinositol phosphoceramide B (C26) (m679)  (cytoplasm)

28. M(IP)2C transport
   inositol phosphomannosylinositol phosphoceramide B' (C26) (m1319) <-> inositol phosphomannosylinositol phosphoceramide B' (C26) (m677)  (cytoplasm)

29. M(IP)2C transport
   inositol phosphomannosylinositol phosphoceramide C (C26) (m1320) <-> inositol phosphomannosylinositol phosphoceramide C (C26) (m681)  (cytoplasm)

30. M(IP)2C transport
   inositol phosphomannosylinositol phosphoceramide D (C26) (m1321) <-> inositol phosphomannosylinositol phosphoceramide D (C26) (m683)  (cytoplasm)

31. MIPC transport
   mannosylinositol phosphorylceramide A (C24) (m1325) <-> mannosylinositol phosphorylceramide A (C24) (m662)  (cytoplasm)

32. MIPC transport
   mannosylinositol phosphorylceramide B (C24) (m1326) <-> mannosylinositol phosphorylceramide B (C24) (m667)  (cytoplasm)

33. MIPC transport
   mannosylinositol phosphorylceramide B' (C24) (m1327) <-> mannosylinositol phosphorylceramide B' (C24) (m665)  (cytoplasm)

34. MIPC transport
   mannosylinositol phosphorylceramide C (C24) (m1328) <-> mannosylinositol phosphorylceramide C (C24) (m669)  (cytoplasm)

35. MIPC transport
   mannosylinositol phosphorylceramide D (C24) (m1329) <-> mannosylinositol phosphorylceramide D (C24) (m671)  (cytoplasm)

36. MIPC transport
   mannosylinositol phosphorylceramide A (C26) (m1330) <-> mannosylinositol phosphorylceramide A (C26) (m664)  (cytoplasm)

37. MIPC transport
   mannosylinositol phosphorylceramide B (C26) (m1331) <-> mannosylinositol phosphorylceramide B (C26) (m668)  (cytoplasm)

38. MIPC transport
   mannosylinositol phosphorylceramide B' (C26) (m1332) <-> mannosylinositol phosphorylceramide B' (C26) (m666)  (cytoplasm)

39. MIPC transport
   mannosylinositol phosphorylceramide C (C26) (m1333) <-> mannosylinositol phosphorylceramide C (C26) (m670)  (cytoplasm)

40. MIPC transport
   mannosylinositol phosphorylceramide D (C26) (m1334) <-> mannosylinositol phosphorylceramide D (C26) (m672)  (cytoplasm)

Subsystem: Transport, ER to Golgi